De Novo Triacylglycerol Biosynthesis TG(14:0/14:0/22:5(7Z,10Z,13Z,16Z,19Z)) (SMP0063925, PW064935)

Organism: Mus musculus
Category: Metabolite Pathway / Metabolic
Propagated by homology from SMP0016219

Summary
A triglyceride (TG, triacylglycerol, TAG, or triacylglyceride) is an ester derived from glycerol and three fatty acids. Triglycerides are the main constituents of body fat in humans and other animals, as well as vegetable fat. They are also present in the blood to enable the bidirectional transference of adipose fat and blood glucose from the liver, and are a major component of human skin oils (Wikipedia). De novo biosynthesis of triglycerides is also known as the phosphatidic acid pathway, and it is mainly associated with the liver and adipose tissue. All membrane-localized enzymes are coloured dark green in the image. First, dihydroxyacetone phosphate (or glycerone phosphate) from glycolysis is used by the cytosolic enzyme glycerol-3-phosphate dehydrogenase [NAD(+)] to synthesize sn-glycerol 3-phosphate. Second, the mitochondrial outer membrane enzyme glycerol-3-phosphate acyltransferase esterifies an acyl-group to the sn-1 position of sn-glycerol 3-phosphate to form 1-acyl-sn-glycerol 3-phosphate (lysophosphatidic acid or LPA). The next three steps are localized to the endoplasmic reticulum membrane. The enzyme 1-acyl-sn-glycerol-3-phosphate acyltransferase converts LPA into phosphatidic acid (1,2-diacyl-sn-glycerol 3-phosphate) by esterifying an acyl-group to the sn-2 position of the glycerol backbone. Next, magnesium-dependent phosphatidate phosphatase catalyzes the conversion of phosphatidic acid into diacylglycerol. Last, the enzyme diacylglycerol O-acyltransferase synthesizes triacylglycerol from diacylglycerol and a fatty acyl-CoA.

Reactions and transport
1. NADH + Dihydroxyacetone phosphate + Hydrogen Ion => NAD + Glycerol 3-phosphate; catalyst: Glycerol-3-phosphate dehydrogenase [NAD(+)], cytoplasmic (Gpd1)
2. Tetradecanoyl-CoA + Glycerol 3-phosphate => Coenzyme A + LPA(14:0/0:0); catalyst: Glycerol-3-phosphate acyltransferase 1, mitochondrial (Gpam)
3. Transport: LPA(14:0/0:0) [Mitochondrial Outer Membrane] => LPA(14:0/0:0) [Endoplasmic Reticulum Membrane]
4. LPA(14:0/0:0) + Tetradecanoyl-CoA => Coenzyme A + PA(14:0/14:0); catalyst: 1-acyl-sn-glycerol-3-phosphate acyltransferase beta (Agpat2)
5. PA(14:0/14:0) + Water => DG(14:0/14:0/0:0) + Phosphate; catalyst: Phosphatidate phosphatase LPIN1 (Lpin1)
6. Clupanodonoyl-CoA + DG(14:0/14:0/0:0) => Coenzyme A + TG(14:0/14:0/22:5(7Z,10Z,13Z,16Z,19Z)); catalyst: Diacylglycerol O-acyltransferase 1 (Dgat1)

Linked pathways
Glycolysis via Dihydroxyacetone phosphate

Proteins
Diacylglycerol O-acyltransferase 1 (Dgat1, Q9Z2A7); Glycerol-3-phosphate acyltransferase 1, mitochondrial (Gpam, Q61586); Phosphatidate phosphatase LPIN1 (Lpin1, Q91ZP3); 1-acyl-sn-glycerol-3-phosphate acyltransferase beta (Agpat2, Q8K3K7); Glycerol-3-phosphate dehydrogenase [NAD(+)], cytoplasmic (Gpd1, P13707)

Metabolites
Clupanodonoyl-CoA; Coenzyme A; DG(14:0/14:0/0:0); Dihydroxyacetone phosphate; Glycerol 3-phosphate; Hydrogen Ion; LPA(14:0/0:0); NAD; NADH; PA(14:0/14:0); Phosphate; TG(14:0/14:0/22:5(7Z,10Z,13Z,16Z,19Z)); Tetradecanoyl-CoA; Water

References
PMID 8944226, PMID 3027100, PMID 3755721, PMID 3015943, PMID 11792863, PMID 11138012, PMID 16141072